Product (YiannisVasilas/Project): Inorganic Ion Transport and Metabolism
Organism: an organism or community that the file does not name
3 reactions and 122 genes.
The model file names no subsystems; reactions are grouped by the subsystem or pathway that their identifiers have in BiGG, VMH, KEGG or MetaCyc, so a group may be only a fragment of its pathway.

reaction | equation | compartment | EC | gene rule | PMID
ABC Fe3+ transport | ATP [cytosol] + Fe3 [periplasm] + H2O [cytosol] -> ADP [cytosol] + Fe3 [cytosol] + H [cytosol] + Orthophosphate [cytosol] | several | 3.6.3.30 | - | -
ABC sulfate transporter | ATP [cytosol] + H2O [cytosol] + sulfate [periplasm] -> ADP [cytosol] + H [cytosol] + Orthophosphate [cytosol] + Sulfate [cytosol] | several | 3.6.3.25 | 14_3 or 141_10 or 112_96 or 112_97 or 98_3 or 133_77 or 98_4 or 133_2 or 80_40 or 71_49 or 45_38 or 112_16 or 120_27 or 112_85 or 106_2 or 40_9 or 144_3 or 131_69 or 130_11 or 152_24 or 66_24 or 69_18 or 112_130 or 109_84 or 111_7 or 112_74 or 84_29 or 120_11 or 114_15 or 113_46 or 115_61 or 111_185 or 83_54 or 17_2 or 115_62 or 111_29 or 130_21 or 107_34 or 107_35 or 128_108 or 111_25 or 51_1 or 51_2 or 71_68 or 112_142 or 113_106 or 126_2 or 83_48 or 81_6 or 86_36 or 122_3 or 127_143 or 42_16 or 44_35 or 153_16 or 132_57 or 112_152 or 112_151 or 129_52 or 73_97 or 113_20 or 111_129 or 69_55 or 111_124 or 82_20 or 69_54 or 67_27 or 8_15 or 110_39 or 50_2 or 109_38 or 113_29 or 127_3 or 99_11 or 104_5 or 127_2 or 111_139 or 69_69 or 16_13 or 65_13 or 8_23 or 16_12 or 130_58 or 73_37 or 127_92 or 15_2 or 83_19 or 80_28 or 79_37 or 69_72 or 74_25 or 74_26 or 118_17 or 114_51 or 99_4 or 38_10 or 112_107 or 65_29 or 137_17 or 79_41 or 112_189 or 113_76 or 115_11 or 112_21 or 115_16 or 81_64 or 111_56 or 120_6 or 8_6 or 83_9 or 17_48 or 109_25 or 126_26 or 65_37 or 65_38 or 126_27 or 111_57 or 112_110 or 109_21 or 73_57 or 127_105 or 112_29 | -
Sodium/H+ antiporter | H [periplasm] + Sodium [cytosol] <-> H [cytosol] + Sodium [periplasm] | several | - | - | -